Reactions with no subsystem in an organism or community that the file does not name (part 2 of 2)
Subsystem of GCA_014131695.1 (dienerlab/2026_strain_course), a genome-scale metabolic model of an organism or community that the file does not name. It holds 354 reactions and 89 genes.

- H+ [extracellular space] + Nitrate [extracellular space] <-> H+ [cytosol] + Nitrate [cytosol]. nitrate transport in via proton symport, encoded by CP036346_1_2119.
- H+ [extracellular space] + Nitrate [cytosol] -> H+ [cytosol] + Nitrate [extracellular space]. NO3t3, encoded by CP036346_1_2119.
- H+ [extracellular space] + L-Tyrosine [periplasm] <-> H+ [cytosol] + L-Tyrosine [cytosol]. transport of l-tyrosine [extraorganism-cytosol](secondary symport), encoded by CP036346_1_1246.
- H+ [extracellular space] + L-Tyrosine [extracellular space] <-> H+ [cytosol] + L-Tyrosine [cytosol]. TYRt6 (EC 2.A.3.1.-), encoded by CP036346_1_1246. MetaNetX MNXR105003.
- L-Tyrosine [cytosol] + H+ [extracellular space] -> H+ [cytosol] + L-Tyrosine [extracellular space]. L-tyrosine transport in via proton antiport (vacuolar), encoded by CP036346_1_1246.
- H+ [cytosol] + NADH [cytosol] + 2 Na+ [cytosol] + Ubiquinone-8 [cytosol] -> NAD [cytosol] + 2 Na+ [extracellular space] + Ubiquinol-8 [cytosol]. NADH-Ubiquinone Oxidoreductase (Na+ translocating), encoded by CP036346_1_1034 or CP036346_1_12 or CP036346_1_1942 or CP036346_1_1997 or CP036346_1_2932 or CP036346_1_373.
- H2O [cytosol] + ATP [cytosol] + GABA [extracellular space] -> Phosphate [cytosol] + H+ [cytosol] + ADP [cytosol] + GABA [cytosol]. 4-Aminobutyrate transport via ABC system, encoded by CP036346_1_1815 or CP036346_1_2146.
- H2O [cytosol] + ATP [cytosol] + D-Mannose [extracellular space] -> Phosphate [cytosol] + H+ [cytosol] + ADP [cytosol] + D-Mannose [cytosol]. D-mannose transport via ABC system, encoded by CP036346_1_2146 or CP036346_1_817 or CP036346_1_818.
- H2O [cytosol] + ATP [cytosol] + D-Mannitol [extracellular space] -> Phosphate [cytosol] + H+ [cytosol] + ADP [cytosol] + D-Mannitol [cytosol]. D-mannitol transport via ABC system, encoded by CP036346_1_1815 or CP036346_1_2146.
- H2O [cytosol] + ATP [cytosol] + Folate [extracellular space] -> Phosphate [cytosol] + H+ [cytosol] + ADP [cytosol] + Folate [cytosol]. folate ABC transporter, encoded by CP036346_1_2706 or CP036346_1_2707.
- H2O [extracellular space] <-> H2O [cytosol]. H2Ot5, no gene assigned. MetaNetX MNXR98641.
- CO2 [extracellular space] <-> CO2 [cytosol]. CO2 transporter via diffusion, no gene assigned. MetaNetX MNXR96810.
- O2 [extracellular space] <-> O2 [cytosol]. O2 transport via diffusion, no gene assigned. MetaNetX MNXR102090.
- H+ [extracellular space] + 5-Methylthio-D-ribose [extracellular space] <-> H+ [cytosol] + 5-Methylthio-D-ribose [cytosol]. 5-Methylthio-D-ribose transport in/out via proton symport, no gene assigned.
- H+ [extracellular space] + Acetate [extracellular space] <-> H+ [cytosol] + Acetate [cytosol]. acetate reversible transport via proton symport (EC 2.A.1.13.-), no gene assigned. MetaNetX MNXR95429.
- H+ [extracellular space] + Propionate [extracellular space] <-> H+ [cytosol] + Propionate [cytosol]. propionate transp or t in via proton symp or t (EC 2.A.20.-.-), no gene assigned.
- Urea [extracellular space] <-> Urea [cytosol]. Urea transport via facilitate diffusion, no gene assigned. MetaNetX MNXR105156.
- H2O + CO2 + ATP + Urea -> Phosphate + 2 H+ + ADP + Allophanate in the cytosol. Urea carboxylase (EC 6.3.4.6), no gene assigned. MetaNetX MNXR124092.
- (R)-1,2-Propanediol [cytosol] <-> (R)-1,2-Propanediol [extracellular space]. (R)-Propane-1,2-diol transport via diffusion (extracellular to periplasm), no gene assigned. MetaNetX MNXR94683.
- 1,2-Propanediol [cytosol] <-> 1,2-Propanediol [extracellular space]. (S)-Propane-1,2-diol transport via diffusion (extracellular to periplasm), no gene assigned.
- HCN [cytosol] <-> HCN [extracellular space]. Cyanide transport via diffusion (extracellular to periplasm), no gene assigned.
- DMSO [cytosol] <-> DMSO [extracellular space]. Dimethyl sulfoxide transport via diffusion (extracellular to periplasm), no gene assigned. MetaNetX MNXR97533.
- Methyl sulfide [cytosol] <-> Methyl sulfide [extracellular space]. Dimethyl sulfide transport via diffusion (extracellular to periplasm), no gene assigned.
- Ethanol [cytosol] <-> Ethanol [extracellular space]. ethanol transport via diffusion (extracellular to periplasm), no gene assigned. MetaNetX MNXR97980.
- D-Glyceraldehyde [cytosol] <-> D-Glyceraldehyde [extracellular space]. Glyceraldehyde transport via diffusion (extracellular to periplasm), no gene assigned.
- H2O2 [cytosol] <-> H2O2 [extracellular space]. hydrogen peroxide transport via diffusion (external), no gene assigned. MetaNetX MNXR98640.
- H+ [cytosol] + H2S [cytosol] <-> H+ [extracellular space] + H2S [extracellular space]. h2s transport (periplasm), no gene assigned. MetaNetX MNXR100494.
- H2 [cytosol] <-> H2 [extracellular space]. hydrogen transport via diffusion (extracellular to periplasm), no gene assigned.
- indol [cytosol] <-> indol [extracellular space]. Indole transport via diffusion (extracellular to periplasm), no gene assigned. MetaNetX MNXR100836.
- Molybdate [cytosol] <-> Molybdate [extracellular space]. molybdate transport via diffusion (extracellular to periplasm), no gene assigned.
- Nitrous oxide [cytosol] <-> Nitrous oxide [extracellular space]. nitrious oxide transport via diffusion (extracellular to periplasm), no gene assigned.
- NO [cytosol] <-> NO [extracellular space]. nitric oxide transport via diffusion (extracellular to periplasm), no gene assigned.
- Propanal [cytosol] <-> Propanal [extracellular space]. propanal transport via diffusion (extracellular to periplasm), no gene assigned.
- (CH3)3NO [cytosol] <-> (CH3)3NO [extracellular space]. Trimethylamine N-oxide transport via diffusion (extracellular to periplasm), no gene assigned.
- MTTL [extracellular space] <-> MTTL [cytosol]. Methanethiol Transport, no gene assigned.
- Methane [extracellular space] <-> Methane [cytosol]. Methane Transport, no gene assigned. MetaNetX MNXR96664.
- H+ [extracellular space] + CO [cytosol] <-> H+ [cytosol] + CO [extracellular space]. CO transporter via diffusion, no gene assigned. MetaNetX MNXR96863.
- Methanol [extracellular space] <-> Methanol [cytosol]. Methanol diffusion, no gene assigned. MetaNetX MNXR101464.
- NAD + Methanol <-> H+ + NADH + Formaldehyde in the cytosol. methanol:NAD+ oxidoreductase (EC 1.1.1.244), no gene assigned. KEGG R00605; MetaNetX MNXR95708.
- Formaldehyde [cytosol] <-> Formaldehyde [extracellular space]. formaldehyde transport via diffusion (extracellular to periplasm), no gene assigned.
- Tetrahydrofolate + Formaldehyde -> H2O + 5-10-Methylenetetrahydrofolate in the cytosol. formaldehyde thf binding, no gene assigned. KEGG R09093; MetaNetX MNXR112536.
- 2 NAD + 5-Methyltetrahydrofolate + 2 Reducedferredoxin <-> 2 NADH + 5-10-Methylenetetrahydrofolate + 2 Oxidizedferredoxin in the cytosol. methylene tetrahydrofolate reductase (bifurcating), no gene assigned.
- CoA + 2-Oxobutyrate + 2 Oxidizedferredoxin -> H+ + CO2 + Propionyl-CoA + 2 Reducedferredoxin in the cytosol. 2-oxobutanoate:ferredoxin 2-oxidoreductase (CoA-propionylating) (EC 1.2.7.7), no gene assigned.
- Phosphate + Propionyl-CoA <-> CoA + Propionyl phosphate in the cytosol. propanoyl-CoA:phosphate propanoyltransferase (EC 2.3.1.222), no gene assigned. KEGG R00921; MetaNetX MNXR102416.
- N2 [extracellular space] <-> N2 [cytosol]. Nitrogen exchange, diffusion, no gene assigned.
- hn [extracellular space] <-> hn [cytosol]. Ex16, no gene assigned.
- n-Butanol [cytosol] <-> n-Butanol [extracellular space]. TrnRxn_cpd03662, no gene assigned.
- Acetone [cytosol] <-> Acetone [extracellular space]. Acetone diffusion, no gene assigned.
- 1,3-Propanediol [cytosol] <-> 1,3-Propanediol [extracellular space]. rxn90023_c0, no gene assigned.
- Skatole [extracellular space] <-> Skatole [cytosol]. skatole diffusion, no gene assigned.
- UDP-N-acetylglucosamine <-> UDP-N-acetyl-D-mannosamine in the cytosol. UDP-N-acetyl-D-glucosamine 2-epimerase (EC 5.1.3.14), no gene assigned. MetaNetX MNXR105024.
- UDP-N-acetyl-D-mannosamine + Undecaprenyl diphospho N-acetyl-glucosamine <-> UDP + N-Acetyl-beta-D-mannosaminyl-1,4-N-acetyl-D- glucosaminyldiphosphoundecaprenol in the cytosol. UDP-N-acetyl-D-mannosamine:N-acetyl-beta-D-glucosaminyldiphosphoundecaprenol beta-1,4-N-acetylmannosaminyltransferase (EC 2.4.1.187), no gene assigned. MetaNetX MNXR109685.
- H2O + S-Ribosylhomocysteine <-> Homocysteine + D-Ribose in the cytosol. S-(5-deoxy-D-ribos-5-yl)-L-homocysteine homocysteine-lyase (EC 4.4.1.21), no gene assigned.
- H2O [cytosol] + ATP [cytosol] + D-Ribose [cytosol] -> Phosphate [cytosol] + H+ [cytosol] + ADP [cytosol] + D-Ribose [extracellular space]. D-ribose transport out via ABC system (EC 3.A.1.2.-), encoded by CP036346_1_1565.
- H2O [cytosol] + ATP [cytosol] + D-Ribose [extracellular space] -> Phosphate [cytosol] + H+ [cytosol] + ADP [cytosol] + D-Ribose [cytosol]. monosaccharide-transporting ATPase (EC 3.6.3.17), encoded by CP036346_1_1565. MetaNetX MNXR104034.
- NAD + CoA + 4MOP -> CO2 + NADH + Isovaleryl-CoA in the cytosol. 4-methyl-2-oxopentanoate:NAD+ oxidoreductase (CoA-mehtylpropanoylating) (EC 1.2.1.25), no gene assigned. KEGG R01651; MetaNetX MNXR102172.
- 17 H+ + 12 NADPH + 6 Malonyl-CoA + Isovaleryl-CoA -> 5 H2O + 6 CO2 + 12 NADP + 7 CoA + fa11 in the cytosol. b-ketoacyl synthetase (Iso-C17:0), no gene assigned.
- ATP + CoA + fa11 -> PPi + AMP + fa11coa in the cytosol. FACOAL170(ISO) (EC 6.2.1.3), no gene assigned.
- H2O + XMP -> Phosphate + Xanthosine in the cytosol. Xanthosine 5'-phosphate phosphohydrolase (EC 3.1.3.5), no gene assigned. KEGG R02719; MetaNetX MNXR102029.
- ATP + Phosphopantetheine <-> PPi + Dephospho-CoA in the cytosol. ATP:pantetheine-4'-phosphate adenylyltransferase (EC 2.7.7.3), no gene assigned. KEGG R03035; MetaNetX MNXR95892.
- ATP + Dephospho-CoA -> H+ + ADP + CoA in the cytosol. ATP:dephospho-CoA 3'-phosphotransferase (EC 2.7.1.24), no gene assigned. KEGG R00130; MetaNetX MNXR97762.
- NAD + CoA + 3MOP -> CO2 + NADH + 2-Methylbutyryl-CoA in the cytosol. (S)-3-methyl-2-oxopentanoate:NAD+ 2-oxidoreductase (CoA-methylbutanoylating) (EC 1.2.1.25), no gene assigned. MetaNetX MNXR102174.
- 17 H+ + 12 NADPH + 6 Malonyl-CoA + 2-Methylbutyryl-CoA -> 5 H2O + 6 CO2 + 12 NADP + 7 CoA + fa12 in the cytosol. b-ketoacyl synthetase (Anteiso-C17:0), no gene assigned.
- ATP + CoA + fa12 -> PPi + AMP + fa12coa in the cytosol. FACOAL170(anteiso) (EC 6.2.1.3), no gene assigned.
- H+ [extracellular space] + XAN [extracellular space] <-> H+ [cytosol] + XAN [cytosol]. Xanthine ion-coupled transport (EC 2.A.40.-.-), no gene assigned. MetaNetX MNXR105227.
- Riboflavin [extracellular space] <-> Riboflavin [cytosol]. Riboflavin permease, no gene assigned.
- H+ [extracellular space] + PAN [extracellular space] <-> H+ [cytosol] + PAN [cytosol]. Pantothenate reversible transport via proton symport, no gene assigned.
- H+ [extracellular space] + Chorismate [extracellular space] <-> H+ [cytosol] + Chorismate [cytosol]. chorismate transport in/out via proton symport, no gene assigned.
- Chorismate <-> Isochorismate in the cytosol. Chorismate hydroxymutase (EC 5.4.4.2, 5.4.99.6), no gene assigned. KEGG R01717; MetaNetX MNXR100784.
- H+ + 2-Oxoglutarate + Isochorismate -> CO2 + Pyruvate + SHCHC in the cytosol. menaquinone biosynthesis protein-related (EC 2.5.1.64, 4.1.1.71, 4.1.3.-), no gene assigned.
- SHCHC -> H2O + Succinylbenzoate in the cytosol. (1R,6R)-6-hydroxy-2-succinylcyclohexa-2,4-diene-1-carboxylate hydrolyase (2-succinylbenzoate-forming) (EC 4.2.1.113), no gene assigned. KEGG R04031; MetaNetX MNXR108605.
- ATP + CoA + Succinylbenzoate -> PPi + H+ + AMP + Succinylbenzoyl-CoA in the cytosol. O-Succinylbenzoate:CoA ligase (AMP-forming) (EC 6.2.1.26), no gene assigned. KEGG R04030; MetaNetX MNXR104612.
- Succinylbenzoyl-CoA -> CoA + 1-4-Dihydroxy-2-naphthoate in the cytosol. O-Succinylbenzoyl-CoA 1,4-dihydroxy-2-naphthoate-lyase (EC 4.1.3.36), no gene assigned. KEGG R04150; MetaNetX MNXR102012.
- 1-4-Dihydroxy-2-naphthoate + Farnesylfarnesylgeraniol -> PPi + CO2 + 2-Demethylmenaquinol 8 in the cytosol. 1,4-dihydroxy-2-naphthoate octaprenyltransferase (EC 2.5.1.74), no gene assigned.
- NH3 + Chorismate -> H2O + H+ + Pyruvate + Anthranilate in the cytosol. chorismate pyruvate-lyase (amino-accepting; anthranilate-forming) (EC 4.1.3.27), no gene assigned. KEGG R00985; MetaNetX MNXR95844.
- Chorismate -> Prephenate in the cytosol. Chorismate pyruvatemutase (EC 5.4.99.5), no gene assigned. KEGG R01715; MetaNetX MNXR96708.
- NAD + Prephenate -> CO2 + NADH + p-hydroxyphenylpyruvate in the cytosol. Prephenate:NAD+ oxidoreductase(decarboxylating) (EC 1.3.1.12), no gene assigned. KEGG R01728; MetaNetX MNXR103121.
- H+ [extracellular space] + L-Tryptophan [extracellular space] <-> H+ [cytosol] + L-Tryptophan [cytosol]. L-tryptophan transport in via proton symport (EC 2.A.3.1.-), no gene assigned. MetaNetX MNXR104950.
- 1,2-Diacyl-sn-glycerol dioctadecanoyl [extracellular space] <-> 1,2-Diacyl-sn-glycerol dioctadecanoyl [cytosol]. 1,2 diacylglycerol transport via flipping (periplasm to cytoplasm, n-C18:0), no gene assigned.
- ATP + 1,2-Diacyl-sn-glycerol dioctadecanoyl -> ADP + 1,2-dioctadecanoyl-sn-glycerol 3-phosphate in the cytosol. diacylglycerol kinase (n-C18:0) (EC 2.7.1.107), no gene assigned.
- CTP + 1,2-dioctadecanoyl-sn-glycerol 3-phosphate -> PPi + H+ + CDP-1,2-dioctadecanoylglycerol in the cytosol. CDP-diacylglycerol synthetase (n-C18:0) (EC 2.7.7.41), no gene assigned.
- UDP-glucose + 1,2-Diacyl-sn-glycerol dioctadecanoyl <-> UDP + Monoglucosyl-1,2 distearoylglycerol in the cytosol. stearoyl-UDP-glucosyltransferase (monoglucosyl), no gene assigned.
- UDP-glucose + Monoglucosyl-1,2 distearoylglycerol <-> UDP + Diglucosyl-1,2 distearoylglycerol in the cytosol. stearoyl-UDP-glucosyltransferase (diglucosyl), no gene assigned.
- UDP-N-acetylglucosamine + Undecaprenylphosphate <-> UMP + Undecaprenyl diphospho N-acetyl-glucosamine in the cytosol. UDP-N-acetyl-D-glucosamine:undecaprenyl-phosphate N-acetyl-D-glucosamine phosphotransferase (EC 2.7.8.33), no gene assigned.
- H2O + 30 UDP-glucose + 30 UDP-N-acetyl-D-galactosamine <-> 30 H+ + 30 UDP + 30 UMP + tcam in the cytosol. TECA4S, no gene assigned.
- 5 Isopentenyldiphosphate + Farnesyldiphosphate -> 5 PPi + 5 H+ + Farnesylfarnesylgeraniol in the cytosol. (2E,6E)-farnesyl-diphosphate:isopentenyl-diphosphate farnesyltranstransferase (adding 5 isopentenyl units) (EC 2.5.1.90), no gene assigned. KEGG R09248; MetaNetX MNXR102153.
- NAD + dATP -> H+ + NADP + dADP in the cytosol. NAD kinase (dATP) (EC 2.7.1.23), no gene assigned.
- 45 ATP + 45 D-Alanine + Prenol-45n teichoic acid -> 45 PPi + 90 H+ + 45 AMP + Prenol-45n teichoic acid-alanine substituted in the cytosol. D-alanine-poly(phosphoribitol) ligase (EC 6.1.1.13), no gene assigned.
- 45 UDP-glucose + Prenol-45n teichoic acid <-> 45 UDP + Prenol-45n teichoic acid-glucose substituted in the cytosol. Poly(glycerol-phosphate) alpha-glucosyltransferase (EC 2.4.1.52), no gene assigned.
- 24 UDP-glucose + Stearoyllipoteichoic acid (n=24), linked, unsubstituted <-> 24 UDP + Stearoyllipoteichoic acid (n=24), linked, glucose substituted in the cytosol. stearoyl-lipoteichoic acid synthesis (n=24), linked, glucose substituted (EC 2.4.1.52), no gene assigned.
- 24 UDP-glucose + Isoheptadecanoyllipoteichoic acid (n=24), linked, unsubstituted <-> 24 UDP + Isoheptadecanoyllipoteichoic acid (n=24), linked, glucose substituted in the cytosol. isoheptadecanoyl-lipoteichoic acid synthesis (n=24), linked, glucose substituted (EC 2.4.1.52), no gene assigned.
- 24 UDP-glucose + Anteisoheptadecanoyllipoteichoic acid (n=24), linked, unsubstituted <-> 24 UDP + Anteisoheptadecanoyllipoteichoic acid (n=24), linked, glucose substituted in the cytosol. anteisoheptadecanoyl-lipoteichoic acid synthesis (n=24), linked, glucose substituted (EC 2.4.1.52), no gene assigned.
- 24 UDP-N-acetylglucosamine + Stearoyllipoteichoic acid (n=24), linked, unsubstituted <-> 24 UDP + Stearoyllipoteichoic acid (n=24), linked, N-acetyl-D-glucosamine in the cytosol. stearoyl-lipoteichoic acid synthesis (n=24), linked, N-acetylglucosamine substituted (EC 2.7.8.-), no gene assigned.
- 24 UDP-N-acetylglucosamine + Isoheptadecanoyllipoteichoic acid (n=24), linked, unsubstituted <-> 24 UDP + Isoheptadecanoyllipoteichoic acid (n=24), linked, N-acetyl-D-glucosamine in the cytosol. isoheptadecanoyl-lipoteichoic acid synthesis (n=24), linked, N-acetylglucosamine substituted (EC 2.7.8.-), no gene assigned.
- 24 UDP-N-acetylglucosamine + Anteisoheptadecanoyllipoteichoic acid (n=24), linked, unsubstituted <-> 24 UDP + Anteisoheptadecanoyllipoteichoic acid (n=24), linked, N-acetyl-D-glucosamine in the cytosol. anteisoheptadecanoyl-lipoteichoic acid synthesis (n=24), linked, N-acetylglucosamine substituted (EC 2.7.8.-), no gene assigned.
- 24 ATP + 24 D-Alanine + Stearoyllipoteichoic acid (n=24), linked, unsubstituted -> 24 PPi + 48 H+ + 24 AMP + Stearoyllipoteichoic acid (n=24), linked, D-alanine substituted in the cytosol. stearoyl-lipoteichoic acid synthesis (n=24), unlinked, D-alanine substituted, no gene assigned.
- 24 ATP + 24 D-Alanine + Isoheptadecanoyllipoteichoic acid (n=24), linked, unsubstituted -> 24 PPi + 48 H+ + 24 AMP + Isoheptadecanoyllipoteichoic acid (n=24), linked, D-alanine substituted in the cytosol. isoheptadecanoyl-lipoteichoic acid synthesis (n=24), unlinked, D-alanine substituted, no gene assigned.
- 24 ATP + 24 D-Alanine + Anteisoheptadecanoyllipoteichoic acid (n=24), linked, unsubstituted -> 24 PPi + 48 H+ + 24 AMP + Anteisoheptadecanoyllipoteichoic acid (n=24), linked, D-alanine substituted in the cytosol. anteisoheptadecanoyl-lipoteichoic acid synthesis (n=24), unlinked, D-alanine substituted, no gene assigned.
- H+ [extracellular space] + Phenylalanine [extracellular space] <-> H+ [cytosol] + L-Phenylalanine [cytosol]. rxn11337, no gene assigned. MetaNetX MNXR102635.
- H+ [extracellular space] + L-Phenylalanine [extracellular space] <-> H+ [cytosol] + L-Phenylalanine [cytosol]. PHEt6 (EC 2.A.3.1.-), no gene assigned. MetaNetX MNXR102635.
- H+ [extracellular space] + GSH [extracellular space] <-> H+ [cytosol] + GSH [cytosol]. Glutathione transport via proton symport, no gene assigned.
- NAD + 2 GSH <-> H+ + NADH + Oxidized glutathione in the cytosol. glutathione:NAD+ oxidoreductase (EC 1.8.1.7), no gene assigned. KEGG R00094; MetaNetX MNXR100097.
- H2O2 + 2 GSH -> 2 H2O + Oxidized glutathione in the cytosol. Glutathione:hydrogen-peroxide oxidoreductase (EC 1.11.1.9), no gene assigned. KEGG R00274; MetaNetX MNXR100446.
- H+ [extracellular space] + CELB [extracellular space] <-> H+ [cytosol] + CELB [cytosol]. Cellobiose transport via proton symport, no gene assigned.
- Pyridoxal [extracellular space] <-> Pyridoxal [cytosol]. Pyridoxal transport, no gene assigned. MetaNetX MNXR103370.
- ATP + Pyridoxal -> H+ + ADP + Pyridoxal phosphate in the cytosol. ATP:pyridoxal 5'-phosphotransferase (EC 2.7.1.35), no gene assigned. KEGG R00174; MetaNetX MNXR103361.
- H2O [cytosol] + ATP [cytosol] + Siroheme [extracellular space] -> Phosphate [cytosol] + H+ [cytosol] + ADP [cytosol] + Siroheme [cytosol]. Siroheme transport via ABC system, no gene assigned.
- H2O + phosphoserine -> Phosphate + L-Serine in the cytosol. O-phospho-L-serine phosphohydrolase (EC 3.1.3.3), no gene assigned. KEGG R00582; MetaNetX MNXR103260.
- NAD + 3-Phosphoglycerate <-> H+ + NADH + 3-Phosphonooxypyruvate in the cytosol. 3-Phospho-D-glycerate:NAD+ 2-oxidoreductase (EC 1.1.1.95), no gene assigned. KEGG R01513; MetaNetX MNXR102527.
- H+ + ATP + 4-Amino-5-phosphomethyl-2-methylpyrimidine <-> ADP + 4-Amino-2-methyl-5-diphosphomethylpyrimidine in the cytosol. ATP:4-amino-2-methyl-5-phosphomethylpyrimidine phosphotransferase (EC 2.7.4.7), no gene assigned. KEGG R04509; MetaNetX MNXR103045.
- D-Glucose [extracellular space] + H+ [extracellular space] -> H+ [cytosol] + D-Glucose [cytosol]. D-glucose transport in via proton symport, no gene assigned. MetaNetX MNXR100238.
- H2O + AMP -> Phosphate + Adenosine in the cytosol. Adenosine 5'-monophosphate phosphohydrolase (EC 3.1.3.5), no gene assigned. KEGG R00183; MetaNetX MNXR102037.
- ATP + Shikimate -> H+ + ADP + 3-phosphoshikimate in the cytosol. ATP:shikimate 3-phosphotransferase (EC 2.7.1.71), no gene assigned. KEGG R02412; MetaNetX MNXR104379.
- 5-Dehydroquinate -> H2O + 3-Dehydroshikimate in the cytosol. 3-Dehydroquinate hydro-lyase (EC 4.2.1.10), no gene assigned. KEGG R03084; MetaNetX MNXR97449.
- N-5-phosphoribosyl-anthranilate <-> 1-(2-carboxyphenylamino)-1-deoxyribulose 5-phosphate in the cytosol. N-(5-Phospho-beta-D-ribosyl)anthranilate ketol-isomerase (EC 5.3.1.24), no gene assigned. KEGG R03509; MetaNetX MNXR103156.
- H+ + Pretyrosine -> H2O + CO2 + L-Phenylalanine in the cytosol. L-arogenate hydro-lyase (decarboxylating; L-phenylalanine-forming) (EC 4.2.1.51), no gene assigned. KEGG R00691; MetaNetX MNXR95958.
- H2O + Nicotinamide ribonucleotide -> Phosphate + N-Ribosylnicotinamide in the cytosol. Nicotinamide ribonucleotide phosphohydrolase (EC 3.1.3.5), no gene assigned. KEGG R02323; MetaNetX MNXR101970.
- Carbamoylphosphate + N-Acetylornithine -> Phosphate + H+ + N-Acetyl-L-citrulline in the cytosol. carbamoyl-phosphate:N2-acetyl-L-ornithine carbamoyltransferase (EC 2.1.3.9), no gene assigned. KEGG R07245; MetaNetX MNXR110930.
- CTP + 1,2-ditetradecanoyl-sn-glycerol 3-phosphate -> PPi + H+ + CDP-1,2-ditetradecanoylglycerol in the cytosol. CDP-diacylglycerol synthetase (n-C14:0) (EC 2.7.7.41), no gene assigned.
- H2O + dUMP -> Phosphate + Deoxyuridine in the cytosol. 2'-Deoxyuridine 5'-monophosphate phosphohydrolase (EC 3.1.3.5), no gene assigned. KEGG R02102; MetaNetX MNXR102028.
- H2O + 1,2-Diacyl-sn-glycerol <-> H+ + Carboxylic acid + Glyceride in the cytosol. Diacylglycerol acylhydrolase (EC 3.1.1.23, 3.1.1.79), no gene assigned.
- H2O + NADP -> Phosphate + NAD in the cytosol. NADP+ 2'-phosphohydrolase (EC 3.1.3.2, 3.1.3.1), no gene assigned. KEGG R00118; MetaNetX MNXR101798.
- H+ + Oxaloacetate -> CO2 + Pyruvate in the cytosol. oxaloacetate carboxy-lyase (pyruvate-forming) (EC 4.1.1.112), no gene assigned. KEGG R00217; MetaNetX MNXR102097.
- H+ + L-2-Amino-acetoacetate -> CO2 + Aminoacetone in the cytosol. L-2-amino-3-oxobutanoate decarboxylation (spontaneous), no gene assigned. KEGG R03758; MetaNetX MNXR95851.
- H+ [extracellular space] + L-Isoleucine [extracellular space] <-> H+ [cytosol] + L-Isoleucine [cytosol]. Branched chain amino acid:H+ symporter (Isoleucine), no gene assigned.
- NAD + CoA + ACTN -> H+ + NADH + Acetyl-CoA + Acetaldehyde in the cytosol. acetyl-CoA:acetoin O-acetyltransferase (EC 2.3.1.190), no gene assigned. KEGG R09524; MetaNetX MNXR112943.
- Phosphate + Acetyl-CoA <-> CoA + Acetylphosphate in the cytosol. acetyl-CoA:phosphate acetyltransferase (EC 2.3.1.8), no gene assigned. KEGG R00230; MetaNetX MNXR103319.
- H2O + Acetyl-CoA + Oxaloacetate -> H+ + CoA + Citrate in the cytosol. acetyl-CoA:oxaloacetate C-acetyltransferase (thioester-hydrolysing) (EC 2.3.3.3, 2.3.3.16, 2.3.3.1), no gene assigned. KEGG R00351; MetaNetX MNXR96920.
- Acetaldehyde [cytosol] <-> Acetaldehyde [extracellular space]. acetaldehyde transport via diffusion (extracellular to periplasm), no gene assigned.
- H+ [extracellular space] + N-Acetyl-D-glucosamine [extracellular space] <-> H+ [cytosol] + N-Acetyl-D-glucosamine [cytosol]. Transport of N-acetylglucosamine, extracellular, no gene assigned.
- N-Acetyl-D-glucosamine <-> N-Acetyl-D-mannosamine in the cytosol. N-acetyl-D-glucosamine 2-epimerase (EC 5.1.3.8), no gene assigned. KEGG R01207; MetaNetX MNXR95247.
- N-Acetyl-beta-D-glucosamine <-> N-Acetyl-D-mannosamine in the cytosol. N-acetyl-D-glucosamine 2-epimerase (EC 5.1.3.8), no gene assigned.
- N-Acetyl-D-glucosamine + ATP -> H+ + ADP + N-Acetyl-D-glucosamine 6-phosphate in the cytosol. ATP:N-acetyl-D-glucosamine 6-phosphotransferase (EC 2.7.1.59), no gene assigned. KEGG R01201; MetaNetX MNXR95249.
- NAD + Xylitol <-> H+ + NADH + D-Lyxulose in the cytosol. Xylitol:NAD+ 2-oxidoreductase (D-xylulose-forming) (EC 1.1.1.9), no gene assigned. KEGG R01896; MetaNetX MNXR105262.
- ATP + D-Lyxulose -> H+ + ADP + D-Xylulose5-phosphate in the cytosol. ATP:D-xylulose 5-phosphotransferase (EC 2.7.1.17), no gene assigned. KEGG R01639; MetaNetX MNXR105255.
- 10-Formyltetrahydrofolate + GAR <-> H+ + Tetrahydrofolate + N-Formyl-GAR in the cytosol. 10-Formyltetrahydrofolate:5'-phosphoribosylglycinamide formyltransferase (EC 2.1.2.2), no gene assigned. KEGG R04325; MetaNetX MNXR99623.
- H2O + ATP + L-Glutamine + N-Formyl-GAR -> Phosphate + H+ + ADP + L-Glutamate + 5'-Phosphoribosylformylglycinamidine in the cytosol. 5'-Phosphoribosylformylglycinamide:L-glutamine amido-ligase (ADP-forming) (EC 6.3.5.3), no gene assigned. MetaNetX MNXR108904.
- ADC -> H+ + Pyruvate + ABEE in the cytosol. 4-amino-4-deoxychorismate pyruvate-lyase (EC 4.1.3.38), no gene assigned. KEGG R05553; MetaNetX MNXR95436.
- 2 Na+ [extracellular space] + L-Malate [extracellular space] <-> 2 Na+ [cytosol] + L-Malate [cytosol]. Na+/malate symporter, no gene assigned.
- H+ [extracellular space] + Taurine [extracellular space] <-> H+ [cytosol] + Taurine [cytosol]. Taurine transport via proton symport, no gene assigned.
- H+ + Indolepyruvate -> CO2 + Indoleacetaldehyde in the cytosol. 3-(indol-3-yl)pyruvate carboxy-lyase [(2-indol-3-yl)acetaldehyde-forming] (EC 4.1.1.43), no gene assigned. KEGG R01974; MetaNetX MNXR100837.
- Phosphoenolpyruvate [cytosol] + D-Mannitol [extracellular space] -> Pyruvate [cytosol] + D-mannitol-1-phosphate [cytosol]. mannitol transport via PEP:Pyr PTS, no gene assigned.
- NAD + D-mannitol-1-phosphate <-> H+ + NADH + 6-O-phosphonato-beta-D-fructofuranose in the cytosol. D-Mannitol-1-phosphate:NAD+ 5-oxidoreductase (EC 1.1.1.140), no gene assigned.
- H2O + H+ + 1-Pyrroline-4-hydroxy-2-carboxylate -> NH3 + 2,5-Dioxopentanoate in the cytosol. 1-Pyrroline-4-hydroxy-2-carboxylate aminohydrolase (decyclizing) (EC 3.5.4.22), no gene assigned. KEGG R02280; MetaNetX MNXR107426.
- NADP + H2 <-> H+ + NADPH in the cytosol. hydrogen:NADP+ oxidoreductase (EC 1.12.1.3), no gene assigned. KEGG R07181; MetaNetX MNXR100481.
- H+ [extracellular space] + L-Lactate [extracellular space] <-> H+ [cytosol] + L-Lactate [cytosol]. L-lactate reversible transport via proton symport, no gene assigned. MetaNetX MNXR101277.
- H+ [extracellular space] + D-Lactate [extracellular space] <-> H+ [cytosol] + D-Lactate [cytosol]. D-lactate transport via proton symport (periplasm), no gene assigned. MetaNetX MNXR97838.
- H+ [extracellular space] + Ribitol [extracellular space] <-> H+ [cytosol] + Ribitol [cytosol]. Adonitol transport in via proton symport, no gene assigned.
- NAD + Ribitol <-> H+ + NADH + alpha-D-Ribulose in the cytosol. Ribitol:NAD+ 2-oxidoreductase (EC 1.1.1.56), no gene assigned.
- ATP + alpha-D-Ribulose -> H+ + ADP + D-Ribulose5-phosphate in the cytosol. ATP:D-ribulose 5-phosphotransferase (EC 2.7.1.16), no gene assigned.
- NADP [cytosol] <-> NADP [extracellular space]. NADP transporter, no gene assigned.
- NAD [extracellular space] <-> NAD [cytosol]. NAD transport, nuclear through pores, no gene assigned. MetaNetX MNXR101900.
- L-Glutamate5-semialdehyde -> H2O + H+ + 1-Pyrroline-5-carboxylate in the cytosol. L-glutamate 5-semialdehyde dehydratase (spontaneous), no gene assigned. KEGG R03314; MetaNetX MNXR99897.
- 2 H+ + NADH + 1-Pyrroline-5-carboxylate -> NAD + L-Proline in the cytosol. L-Proline:NAD+ 5-oxidoreductase (EC 1.5.1.2), no gene assigned. KEGG R01248; MetaNetX MNXR102303.
- 2 H+ + NADPH + 1-Pyrroline-5-carboxylate -> NADP + L-Proline in the cytosol. L-Proline:NADP+ 5-oxidoreductase (EC 1.5.1.2), no gene assigned. KEGG R01251; MetaNetX MNXR102302.
- H2O + CMP -> Phosphate + Cytidine in the cytosol. Cytidine-5'-monophosphate phosphohydrolase (EC 3.1.3.5), no gene assigned. KEGG R00511; MetaNetX MNXR102034.
- H2O + UDP-N-acetylglucosamine -> UDP + N-Acetyl-D-mannosamine in the cytosol. UDP-N-acetyl-D-glucosamine 2-epimerase (EC 5.1.3.14), no gene assigned. KEGG R00414; MetaNetX MNXR105025.
- H2O2 + L-Ascorbate -> 2 H2O + Dehydroascorbate in the cytosol. L-Ascorbate:hydrogen-peroxide oxidoreductase (EC 1.11.1.11), no gene assigned. MetaNetX MNXR106622.
- Na+ [extracellular space] + L-Leucine [extracellular space] <-> L-Leucine [cytosol] + Na+ [cytosol]. L-leucine transport in via sodium symport, no gene assigned. MetaNetX MNXR101056.
- H2O + dAMP -> Phosphate + Deoxyadenosine in the cytosol. 2'-Deoxyadenosine 5'-monophosphate phosphohydrolase (EC 3.1.3.5), no gene assigned. KEGG R02088; MetaNetX MNXR102036.
- Agmatine [cytosol] + 2 H+ [extracellular space] -> 2 H+ [cytosol] + Agmatine [extracellular space]. Agmatine transport via proton antiport, no gene assigned.
- H2O [cytosol] + ATP [cytosol] + Heme [extracellular space] -> Phosphate [cytosol] + H+ [cytosol] + ADP [cytosol] + Heme [cytosol]. Heme transport via ABC system, encoded by CP036346_1_1391 or CP036346_1_1603 or CP036346_1_237 or CP036346_1_2845.
- H2O [cytosol] + ATP [cytosol] + Heme [cytosol] -> Phosphate [cytosol] + H+ [cytosol] + ADP [cytosol] + Heme [extracellular space]. heme-transporting ATPase (EC 3.6.3.41), encoded by CP036346_1_1391 or CP036346_1_1603 or CP036346_1_237 or CP036346_1_2845.
- H2O [cytosol] + ATP [cytosol] + Zn2+ [extracellular space] -> Phosphate [cytosol] + H+ [cytosol] + ADP [cytosol] + Zn2+ [cytosol]. zinc transport via ABC system (EC 3.A.1.15.-, 7.2.2.s), encoded by CP036346_1_1152 or CP036346_1_1387 or CP036346_1_1587 or CP036346_1_311. MetaNetX MNXR105281.
- H2O [cytosol] + ATP [cytosol] + Zn2+ [cytosol] -> Phosphate [cytosol] + H+ [cytosol] + ADP [cytosol] + Zn2+ [extracellular space]. Zn2+-exporting ATPase (EC 3.6.3.5, 7.2.2.j), encoded by CP036346_1_1152 or CP036346_1_1387 or CP036346_1_1587 or CP036346_1_311. MetaNetX MNXR105277.
- H2O [cytosol] + ATP [cytosol] + L-Lysine [extracellular space] -> Phosphate [cytosol] + H+ [cytosol] + ADP [cytosol] + L-Lysine [cytosol]. ATP phosphohydrolase (polar-amino-acid-importing) (EC 3.6.3.21), encoded by CP036346_1_1411 or CP036346_1_3009. MetaNetX MNXR101265.
- L-Lysine [cytosol] + H+ [extracellular space] -> H+ [cytosol] + L-Lysine [extracellular space]. L-lysine transport out via proton antiport reversible, encoded by CP036346_1_12.
- L-Lysine [extracellular space] + H+ [extracellular space] <-> H+ [cytosol] + L-Lysine [cytosol]. Lysine transporter, encoded by CP036346_1_12. MetaNetX MNXR101266.
- H2O [cytosol] + ATP [cytosol] + L-Glutamine [extracellular space] -> Phosphate [cytosol] + H+ [cytosol] + ADP [cytosol] + L-Glutamine [cytosol]. ATP phosphohydrolase (polar-amino-acid-importing) (EC 3.6.3.21, 7.4.2.1), encoded by CP036346_1_1411 or CP036346_1_3009. MetaNetX MNXR100258.
- L-Glutamine [extracellular space] + Na+ [extracellular space] <-> L-Glutamine [cytosol] + Na+ [cytosol]. Na+ Glutamine symporter, encoded by CP036346_1_2932 or CP036346_1_373.
- L-Glutamine [extracellular space] + H+ [extracellular space] <-> H+ [cytosol] + L-Glutamine [cytosol]. L-glutamine reversible transport via proton symport, encoded by CP036346_1_2932 or CP036346_1_373.
- L-Glutamine [cytosol] + H+ [extracellular space] -> H+ [cytosol] + L-Glutamine [extracellular space]. L-glutamine transport in via proton antiport (vacuolar), encoded by CP036346_1_2932 or CP036346_1_373.
- H2O [cytosol] + ATP [cytosol] + Co2+ [extracellular space] -> Phosphate [cytosol] + H+ [cytosol] + ADP [cytosol] + Co2+ [cytosol]. Cobalt-ABC transport, encoded by CP036346_1_1149 or CP036346_1_1152 or CP036346_1_1154 or CP036346_1_1387 or CP036346_1_1391 or CP036346_1_157 or CP036346_1_1587 or CP036346_1_1603 or CP036346_1_1640 or CP036346_1_2093 or CP036346_1_237 or CP036346_1_2845.
- H2O [cytosol] + ATP [cytosol] + Co2+ [cytosol] -> Phosphate [cytosol] + H+ [cytosol] + ADP [cytosol] + Co2+ [extracellular space]. Cobalt (Co+2) ABC transporter (periplasm), encoded by CP036346_1_1149 or CP036346_1_1152 or CP036346_1_1154 or CP036346_1_1387 or CP036346_1_1391 or CP036346_1_157 or CP036346_1_1587 or CP036346_1_1603 or CP036346_1_1640 or CP036346_1_2093 or CP036346_1_237 or CP036346_1_2845.
- H2O [cytosol] + ATP [cytosol] + Ni2+ [extracellular space] -> Phosphate [cytosol] + H+ [cytosol] + ADP [cytosol] + Ni2+ [cytosol]. nickel transport via ABC system (EC 3.6.3.24, 7.2.2.i), encoded by CP036346_1_1149 or CP036346_1_1154 or CP036346_1_1300 or CP036346_1_1387 or CP036346_1_1391 or CP036346_1_157 or CP036346_1_1587 or CP036346_1_1603 or CP036346_1_1640 or CP036346_1_1899 or CP036346_1_2093 or CP036346_1_237 or CP036346_1_2845 or CP036346_1_898.
- H2O [cytosol] + ATP [cytosol] + Ni2+ [cytosol] -> Phosphate [cytosol] + H+ [cytosol] + ADP [cytosol] + Ni2+ [extracellular space]. Nickle (Ni+2) ABC transporter (periplasm), encoded by CP036346_1_1149 or CP036346_1_1154 or CP036346_1_1300 or CP036346_1_1387 or CP036346_1_1391 or CP036346_1_157 or CP036346_1_1587 or CP036346_1_1603 or CP036346_1_1640 or CP036346_1_1899 or CP036346_1_2093 or CP036346_1_237 or CP036346_1_2845 or CP036346_1_898.
- H2O [cytosol] + ATP [cytosol] + L-Cysteine [extracellular space] -> Phosphate [cytosol] + H+ [cytosol] + ADP [cytosol] + L-Cysteine [cytosol]. ATP phosphohydrolase (polar-amino-acid-importing) (EC 3.6.3.21), encoded by CP036346_1_1411 or CP036346_1_3009. MetaNetX MNXR97025.
- H2O [cytosol] + ATP [cytosol] + L-Cysteine [cytosol] -> Phosphate [cytosol] + H+ [cytosol] + ADP [cytosol] + L-Cysteine [extracellular space]. L-cysteine export via ABC system (cytoplasm to periplasm), encoded by CP036346_1_1411 or CP036346_1_3009. MetaNetX MNXR97026.
- H+ [extracellular space] + L-Cysteine [extracellular space] <-> H+ [cytosol] + L-Cysteine [cytosol]. L-cysteine reversible transport via proton symport, no gene assigned. MetaNetX MNXR97027.
- H+ [extracellular space] + L-Asparagine [extracellular space] <-> H+ [cytosol] + L-Asparagine [cytosol]. L-asparagine transport in via proton symport, encoded by CP036346_1_2932 or CP036346_1_373. MetaNetX MNXR96066.
- L-Asparagine [cytosol] + H+ [extracellular space] -> H+ [cytosol] + L-Asparagine [extracellular space]. L-asparagine transport in via proton antiport (vacuolar), encoded by CP036346_1_2932 or CP036346_1_373.
- H2O [cytosol] + ATP [cytosol] + L-Asparagine [extracellular space] -> Phosphate [cytosol] + H+ [cytosol] + ADP [cytosol] + L-Asparagine [cytosol]. L-asparagine transport via ABC system (periplasm) (EC 3.6.3.21), encoded by CP036346_1_1411 or CP036346_1_3009.
- H2O [cytosol] + ATP [cytosol] + Ca2+ [cytosol] -> Phosphate [cytosol] + H+ [cytosol] + ADP [cytosol] + Ca2+ [extracellular space]. calcium efflux  via ABC system (EC 3.6.3.-, 3.6.3.8, 7.2.2.h), encoded by CP036346_1_1300 or CP036346_1_1587 or CP036346_1_1899 or CP036346_1_1904 or CP036346_1_213 or CP036346_1_898. MetaNetX MNXR96435.
- H2O [cytosol] + ATP [cytosol] + Ca2+ [extracellular space] -> Phosphate [cytosol] + H+ [cytosol] + ADP [cytosol] + Ca2+ [cytosol]. calcium transport via ABC system (EC 3.6.3.-), encoded by CP036346_1_1300 or CP036346_1_1587 or CP036346_1_1899 or CP036346_1_1904 or CP036346_1_213 or CP036346_1_898. MetaNetX MNXR96434.
- 2 H+ [extracellular space] + Ca2+ [cytosol] <-> 2 H+ [cytosol] + Ca2+ [extracellular space]. calcium transport in/out via proton antiporter (EC 2.A.19.-.-), no gene assigned.
- H2O [cytosol] + ATP [cytosol] + Cd2+ [cytosol] -> Phosphate [cytosol] + H+ [cytosol] + ADP [cytosol] + Cd2+ [extracellular space]. Cadmium-translocating P-type ATPase (EC 3.6.3.3, 3.6.3.46, 3.A.3.-.-), encoded by CP036346_1_1152 or CP036346_1_1300 or CP036346_1_1387 or CP036346_1_1587 or CP036346_1_1899 or CP036346_1_1904 or CP036346_1_213 or CP036346_1_898.
- H2O [cytosol] + ATP [cytosol] + Cd2+ [extracellular space] -> Phosphate [cytosol] + H+ [cytosol] + ADP [cytosol] + Cd2+ [cytosol]. cadmium transport in via ABC system, encoded by CP036346_1_1152 or CP036346_1_1300 or CP036346_1_1387 or CP036346_1_1587 or CP036346_1_1899 or CP036346_1_1904 or CP036346_1_213 or CP036346_1_898.
- H2O [cytosol] + ATP [cytosol] + Cu2+ [cytosol] -> Phosphate [cytosol] + H+ [cytosol] + ADP [cytosol] + Cu2+ [extracellular space]. Copper-transporting ATPase (EC 3.6.3.-, 3.6.3.4, 3.A.3.-.-), encoded by CP036346_1_1387 or CP036346_1_1587. MetaNetX MNXR96950.
- H2O [cytosol] + ATP [cytosol] + Cu2+ [extracellular space] -> Phosphate [cytosol] + H+ [cytosol] + ADP [cytosol] + Cu2+ [cytosol]. Copper transport via ABC system, encoded by CP036346_1_1387 or CP036346_1_1587.
- H+ [extracellular space] + Melibiose [extracellular space] <-> H+ [cytosol] + Melibiose [cytosol]. melibiose transport in via symport, encoded by CP036346_1_1034. MetaNetX MNXR101460.
- Melibiose [cytosol] + H+ [extracellular space] -> H+ [cytosol] + Melibiose [extracellular space]. melibiose transport in via antiport (periplasm), encoded by CP036346_1_1034.
- H+ [extracellular space] + Formate [extracellular space] <-> H+ [cytosol] + Formate [cytosol]. formate transport in via proton symport, no gene assigned.
- Formate [cytosol] + H+ [extracellular space] + Oxalate [extracellular space] <-> H+ [cytosol] + Oxalate [cytosol] + Formate [extracellular space]. oxalate formate antiporter, no gene assigned.